Citric acid cycle in Staphylococcus aureus M1167
Subsystem of AGORA2 Staphylococcus aureus M1167, a genome-scale metabolic model of Staphylococcus aureus M1167, version 2.01. It holds 21 reactions and 21 genes.

1. aconitase (half-reaction A, Citrate hydro-lyase), EC 4.2.1.3
   Citrate <=> cis-Aconitate + Water  (cytosol)
   Genes: unknown gene and U5W_RS10185
   MetaNetX MNXR443

2. aconitase (half-reaction B, Isocitrate hydro-lyase), EC 4.2.1.3
   cis-Aconitate + Water <=> Isocitrate  (cytosol)
   Genes: U5W_RS10185 and unknown gene
   MetaNetX MNXR30609

3. isocitrate dehydrogenase NAD irreversible
   Isocitrate + Nicotinamide adenine dinucleotide => 2-Oxoglutarate + Carbon dioxide + Nicotinamide adenine dinucleotide - reduced  (cytosol)

4. 2-oxoglutarate synthase (rev), EC 1.2.7.3
   Carbon dioxide + Reduced ferredoxin + Succinyl-CoA <=> 2-Oxoglutarate + Coenzyme A + Oxidized ferredoxin + proton  (cytosol)
   Genes: U5W_RS09880 or U5W_RS09885
   MetaNetX MNXR84838

5. 2-oxoglutarate dehydrogenase, EC 1.2.4.2
   2-Oxoglutarate + proton + Thiamine diphosphate => 3-Carboxy-1-hydroxypropyl-ThPP + Carbon dioxide  (cytosol)
   Genes: 1158471.3.1285_12.peg or 1158471.3.1286_11.peg
   MetaNetX MNXR70375

6. 3-Carboxy-1-hydroxypropyl-ThPP:lipoamide, EC 1.2.4.2
   3-Carboxy-1-hydroxypropyl-ThPP + lipoamide <=> S-Succinyldihydrolipoamide + Thiamine diphosphate  (cytosol)
   Genes: 1158471.3.1285_12.peg or 1158471.3.1286_11.peg
   MetaNetX MNXR79613

7. Isocitrate Dehydrogenase (NADP), EC 1.1.1.42
   Isocitrate + Nicotinamide adenine dinucleotide phosphate => 2-Oxoglutarate + Carbon dioxide + Nicotinamide adenine dinucleotide phosphate - reduced  (cytosol)
   Genes: 1158471.3.1569_7.peg

8. Oxaloacetate synthase, reversible, EC 2.3.3.1, 2.3.3.3, 4.1.3.7
   Citrate + Coenzyme A + proton <=> Acetyl-CoA + Water + Oxaloacetate  (cytosol)
   Genes: 1158471.3.1570.peg
   MetaNetX MNXR1298

9. Malate Dehydrogenase, EC 1.1.1.299, 1.1.1.37
   L-malate + Nicotinamide adenine dinucleotide <=> proton + Nicotinamide adenine dinucleotide - reduced + Oxaloacetate  (cytosol)
   Genes: 1158471.3.186_38.peg
   Rhea 21435; KEGG R00342; MetaNetX MNXR101439

10. phosphoenolpyruvate carboxykinase, EC 4.1.1.49
   ATP + Oxaloacetate => ADP + Carbon dioxide + Phosphoenolpyruvate  (cytosol)
   Genes: 1158471.3.1660_20.peg

11. succinate dehyrdogenase, EC 1.3.99.1
   Flavin adenine dinucleotide reduced + Ubiquinone-8 <=> Flavin adenine dinucleotide oxidized + Ubiquinol-8  (cytosol)
   Genes: (U5W_RS09165 and U5W_RS09170) or U5W_RS09160
   MetaNetX MNXR84240

12. fumarate reductase, EC 1.3.99.1
   Fumarate + Ubiquinol-8 => Ubiquinone-8 + Succinate  (cytosol)

13. succinate dehydrogenase, EC 1.3.5.2
   Flavin adenine dinucleotide oxidized + Succinate <=> Flavin adenine dinucleotide reduced + Fumarate  (cytosol)
   Genes: U5W_RS09170 and U5W_RS09165 and U5W_RS09160
   MetaNetX MNXR82874

14. Fumarase, EC 4.2.1.2
   Fumarate + Water <=> L-malate  (cytosol)
   Genes: 1158471.3.1721_36.peg
   Rhea 12463; KEGG R01082; MetaNetX MNXR99705

15. (S)-Malate:FAD oxidoreductase, irreversible
   Flavin adenine dinucleotide oxidized + L-malate => Flavin adenine dinucleotide reduced + Oxaloacetate  (cytosol)
   Genes: U5W_RS15570 or U5W_RS16745

16. Malate dehydrogenase (ubiquinone 8 as acceptor), EC 1.1.5.4
   L-malate + Ubiquinone-8 => Oxaloacetate + Ubiquinol-8  (cytosol)
   Genes: 1158471.3.2280_40.peg
   MetaNetX MNXR69427

17. Malate dehydrogenase (menaquinone 8 as acceptor), EC 1.1.5.4
   L-malate + Menaquinone 8 => Menaquinol 8 + Oxaloacetate  (cytosol)
   Genes: 1158471.3.2280_40.peg
   MetaNetX MNXR26688

18. succinate dehydrogenase (irreversible), EC 1.3.5.2
   Ubiquinone-8 + Succinate => Fumarate + Ubiquinol-8  (cytosol)
   Genes: 1158471.3.1014_32.peg or 1158471.3.1015_27.peg or 1158471.3.1016_28.peg
   MetaNetX MNXR69008

19. succinate dehydrogenase (irreversible) (menaquinone8)
   Menaquinone 8 + Succinate => Fumarate + Menaquinol 8  (cytosol)
   Genes: 1158471.3.1014_32.peg or 1158471.3.1015_27.peg or 1158471.3.1016_28.peg

20. succinyl-CoA synthetase (ADP-forming), EC 6.2.1.5
   ATP + Coenzyme A + Succinate <=> ADP + hydrogenphosphate + Succinyl-CoA  (cytosol)
   Genes: 1158471.3.1117_21.peg or 1158471.3.1118_20.peg
   MetaNetX MNXR4958

21. succinyl-CoA:enzyme N6-(dihydrolipoyl)lysine S-succinyltransferase, irreversible
   dihydrolipoamide + Succinyl-CoA => S-Succinyldihydrolipoamide + Coenzyme A  (cytosol)
   Genes: 1158471.3.1285_12.peg or 1158471.3.1286_11.peg